One subsystem of Path2Models BMID000000140421, a genome-scale metabolic model of Acidithiobacillus ferrooxidans (strain ATCC 53993): 2 reactions and 4 genes.
The model assigns no subsystems; reactions are grouped by the KEGG pathway of their KEGG reaction, so a group may be only a fragment of its pathway. Arrows are two-way because the pipeline did not curate directions.

- H(+) + D-alanyl-D-alanine + ADP + phosphate <=> 2 D-alanine zwitterion + ATP in the intracellular. D-alanine:D-alanine ligase (ADP-forming) (EC 6.3.2.4), encoded by Lferr_0382 or MetaCyc_GHE0_384_MONOMER.
- D-alanine zwitterion <=> L-alanine zwitterion in the intracellular. alanine racemase (EC 5.1.1.1), encoded by Lferr_2441 or MetaCyc_GHE0_2490_MONOMER.

Genes: Lferr_0382, MetaCyc_GHE0_384_MONOMER, Lferr_2441, MetaCyc_GHE0_2490_MONOMER

Subsystem: D-Alanine metabolism